myb71 (jotech/gapseq): L-isoleucine biosynthesis II
Organism: an organism or community that the file does not name
19 reactions and 26 genes.

1. L-Leucine:2-oxoglutarate aminotransferase, EC 2.6.1.42
   2-Oxoglutarate + L-Leucine <=> L-Glutamate + 4MOP  (cytosol)
   Genes: MYb71_1_1844 or MYb71_3_143 or MYb71_3_69

2. L-Valine:2-oxoglutarate aminotransferase, EC 2.6.1.42
   2-Oxoglutarate + L-Valine <=> L-Glutamate + 3-Methyl-2-oxobutanoate  (cytosol)
   Genes: MYb71_1_1844 or MYb71_3_143 or MYb71_3_69

3. L-Isoleucine:2-oxoglutarate aminotransferase, EC 2.6.1.42
   2-Oxoglutarate + L-Isoleucine <=> L-Glutamate + 3MOP  (cytosol)
   Genes: MYb71_1_1844 or MYb71_3_143 or MYb71_3_69

4. 2,3-Dihydroxy-3-methylbutanoate hydro-lyase, EC 4.2.1.9
   2,3-Dihydroxy-isovalerate => H2O + 3-Methyl-2-oxobutanoate  (cytosol)
   Genes: MYb71_1_109 or MYb71_1_1984 or MYb71_2_1539 or MYb71_2_832

5. (R)-2,3-Dihydroxy-3-methylbutanoate hydro-lyase, EC 4.2.1.9
   (2R)-2,3-dihydroxy-3-methylbutanoate => H2O + 3-Methyl-2-oxobutanoate  (cytosol)
   Genes: MYb71_1_109 or MYb71_1_1984 or MYb71_2_1539 or MYb71_2_832

6. pyruvate:pyruvate acetaldehydetransferase (decarboxylating), EC 2.2.1.6
   H+ + 2 Pyruvate => CO2 + ALCTT  (cytosol)
   Genes: MYb71_1_1705 or MYb71_1_1995 or MYb71_1_393 or MYb71_2_1378 or MYb71_2_2100 or MYb71_2_700 or MYb71_2_767

7. 2-Acetolactate pyruvate-lyase (carboxylating), EC 2.2.1.6
   ALCTT + TPP <=> Pyruvate + 2-Hydroxyethyl-ThPP  (cytosol)
   Genes: MYb71_1_1705 or MYb71_1_1995 or MYb71_1_393 or MYb71_2_1378 or MYb71_2_2100 or MYb71_2_700 or MYb71_2_767

8. pyruvate:thiamin diphosphate acetaldehydetransferase (decarboxylating), EC 1.2.4.1
   H+ + Pyruvate + TPP => CO2 + 2-Hydroxyethyl-ThPP  (cytosol)
   Genes: (MYb71_1_1456 or MYb71_1_910 or MYb71_2_1327 or MYb71_2_709) and (MYb71_1_1457 or MYb71_1_909 or MYb71_2_708) and (MYb71_1_1705 or MYb71_1_1995 or MYb71_1_393 or MYb71_2_1378 or MYb71_2_2100 or MYb71_2_700 or MYb71_2_767)

9. (S)-2-Aceto-2-hydroxybutanoate pyruvate-lyase (carboxylating), EC 2.2.1.6
   2-Hydroxyethyl-ThPP + 2-Oxobutyrate <=> TPP + 2-Aceto-2-hydroxybutanoate  (cytosol)
   Genes: MYb71_1_1705 or MYb71_1_1995 or MYb71_1_393 or MYb71_2_1378 or MYb71_2_2100 or MYb71_2_700 or MYb71_2_767

10. (S)-2-Acetolactate pyruvate-lyase (carboxylating), EC 2.2.1.6
   TPP + (2S)-2-hydroxy-2-methyl-3-oxobutanoate <=> Pyruvate + 2-Hydroxyethyl-ThPP  (cytosol)
   Genes: MYb71_1_1705 or MYb71_1_1995 or MYb71_1_393 or MYb71_2_1378 or MYb71_2_2100 or MYb71_2_700 or MYb71_2_767

11. rxn05109, EC 2.3.3.21
   H2O + Pyruvate + Acetyl-CoA => H+ + CoA + D-Citramalate  (cytosol)
   Genes: MYb71_1_745

12. (R)-2-Methylmalate hydro-lyase, EC 4.2.1.35
   D-Citramalate <=> H2O + Citraconate  (cytosol)
   Genes: MYb71_1_2483 and MYb71_2_1585

13. rxn02751
   H2O + Citraconate <=> D-erythro-3-Methylmalate  (cytosol)
   Genes: MYb71_1_2483 and MYb71_2_1585

14. (2R,3S)-3-methylmalate:NAD+ oxidoreductase, EC 1.1.1.85
   NAD + D-erythro-3-Methylmalate => CO2 + NADH + 2-Oxobutyrate  (cytosol)
   Genes: MYb71_2_1593

15. pyruvate:2-oxobutanoate acetaldehydetransferase (decarboxylating), EC 2.2.1.6
   H+ + Pyruvate + 2-Oxobutyrate => CO2 + 2-Aceto-2-hydroxybutanoate  (cytosol)
   Genes: MYb71_1_1705 or MYb71_1_1995 or MYb71_1_393 or MYb71_2_1378 or MYb71_2_2100 or MYb71_2_700 or MYb71_2_767

16. ketol-acid reductoisomerase (2-Acetolactate), EC 1.1.1.86
   H+ + NADPH + 2-Aceto-2-hydroxybutanoate <=> NADP + 2,3-Dihydroxy-3-methylvalerate  (cytosol)
   Genes: MYb71_1_1696

17. (R)-2,3-Dihydroxy-3-methylpentanoate hydro-lyase, EC 4.2.1.9
   2,3-Dihydroxy-3-methylvalerate => H2O + 3MOP  (cytosol)
   Genes: MYb71_1_109 or MYb71_1_1984 or MYb71_2_1539 or MYb71_2_832

18. dihydroxy-acid dehydratase (2,3-dihydroxy-3-methylpentanoate), EC 4.2.1.9
   2,3-Dihydroxy-3-methylvalerate => H2O + (R)-2-Oxo-3-methylpentanoate  (cytosol)
   Genes: MYb71_1_109 or MYb71_1_1984 or MYb71_2_1539 or MYb71_2_832

19. pyruvate:pyruvate acetaldehydetransferase (decarboxylating), EC 2.2.1.6
   H+ + 2 Pyruvate => CO2 + (2S)-2-hydroxy-2-methyl-3-oxobutanoate  (cytosol)
   Genes: MYb71_1_1705 or MYb71_1_1995 or MYb71_1_393 or MYb71_2_1378 or MYb71_2_2100 or MYb71_2_700 or MYb71_2_767